# Diacylglycerol O-acyltransferase (Diacylglycerol O-acyltransferase 1, Dgat1, UniProt Q9Z2A7) (part 23 of 33)

Organism: Mus musculus

## Reactions catalysed
DG(10:0/13:0/0:0) + Isoeicosanoyl-CoA => TG(10:0/13:0/i-20:0) + Coenzyme A
DG(10:0/13:0/0:0) + Isoheneicosanoyl-CoA => TG(10:0/13:0/i-21:0) + Coenzyme A
DG(10:0/13:0/0:0) + Isodocosanoyl-CoA => TG(10:0/13:0/i-22:0) + Coenzyme A
DG(10:0/13:0/0:0) + Isotetracosanoyl-CoA => TG(10:0/13:0/i-24:0) + Coenzyme A
DG(10:0/14:0/0:0) + Anteisotridecanoyl-CoA => TG(10:0/14:0/a-13:0) + Coenzyme A
DG(10:0/14:0/0:0) + Anteisopentadecanoyl-CoA => TG(10:0/14:0/a-15:0) + Coenzyme A
DG(10:0/14:0/0:0) + Anteisoheptadecanoyl-CoA => TG(10:0/14:0/a-17:0) + Coenzyme A
DG(10:0/14:0/0:0) + Anteisoheneicosanoyl-CoA => TG(10:0/14:0/a-21:0) + Coenzyme A
DG(10:0/14:0/0:0) + Anteisopentacosanoyl-CoA => TG(10:0/14:0/a-25:0) + Coenzyme A
DG(10:0/14:0/0:0) + Isododecanoyl-CoA => TG(10:0/14:0/i-12:0) + Coenzyme A
DG(10:0/14:0/0:0) + Isotridecanoyl-CoA => TG(10:0/14:0/i-13:0) + Coenzyme A
DG(10:0/14:0/0:0) + Isotetradecanoyl-CoA => TG(10:0/14:0/i-14:0) + Coenzyme A
DG(10:0/14:0/0:0) + Isopentadecanoyl-CoA => TG(10:0/14:0/i-15:0) + Coenzyme A
DG(10:0/14:0/0:0) + Isohexadecanoyl-CoA => TG(10:0/14:0/i-16:0) + Coenzyme A
DG(10:0/14:0/0:0) + Isoheptadecanoyl-CoA => TG(10:0/14:0/i-17:0) + Coenzyme A
DG(10:0/14:0/0:0) + Isooctadecanoyl-CoA => TG(10:0/14:0/i-18:0) + Coenzyme A
DG(10:0/14:0/0:0) + Isononadecanoyl-CoA => TG(10:0/14:0/i-19:0) + Coenzyme A
DG(10:0/14:0/0:0) + Isoeicosanoyl-CoA => TG(10:0/14:0/i-20:0) + Coenzyme A
DG(10:0/14:0/0:0) + Isoheneicosanoyl-CoA => TG(10:0/14:0/i-21:0) + Coenzyme A
DG(10:0/14:0/0:0) + Isodocosanoyl-CoA => TG(10:0/14:0/i-22:0) + Coenzyme A
DG(10:0/14:0/0:0) + Isotetracosanoyl-CoA => TG(10:0/14:0/i-24:0) + Coenzyme A
DG(10:0/15:0/0:0) + Anteisotridecanoyl-CoA => TG(10:0/15:0/a-13:0) + Coenzyme A
DG(10:0/15:0/0:0) + Anteisopentadecanoyl-CoA => TG(10:0/15:0/a-15:0) + Coenzyme A
DG(10:0/15:0/0:0) + Anteisoheptadecanoyl-CoA => TG(10:0/15:0/a-17:0) + Coenzyme A
DG(10:0/15:0/0:0) + Anteisoheneicosanoyl-CoA => TG(10:0/15:0/a-21:0) + Coenzyme A
DG(10:0/15:0/0:0) + Anteisopentacosanoyl-CoA => TG(10:0/15:0/a-25:0) + Coenzyme A
DG(10:0/15:0/0:0) + Isododecanoyl-CoA => TG(10:0/15:0/i-12:0) + Coenzyme A
DG(10:0/15:0/0:0) + Isotridecanoyl-CoA => TG(10:0/15:0/i-13:0) + Coenzyme A
DG(10:0/15:0/0:0) + Isotetradecanoyl-CoA => TG(10:0/15:0/i-14:0) + Coenzyme A
DG(10:0/15:0/0:0) + Isopentadecanoyl-CoA => TG(10:0/15:0/i-15:0) + Coenzyme A
DG(10:0/15:0/0:0) + Isohexadecanoyl-CoA => TG(10:0/15:0/i-16:0) + Coenzyme A
DG(10:0/15:0/0:0) + Isoheptadecanoyl-CoA => TG(10:0/15:0/i-17:0) + Coenzyme A
DG(10:0/15:0/0:0) + Isooctadecanoyl-CoA => TG(10:0/15:0/i-18:0) + Coenzyme A
DG(10:0/15:0/0:0) + Isononadecanoyl-CoA => TG(10:0/15:0/i-19:0) + Coenzyme A
DG(10:0/15:0/0:0) + Isoeicosanoyl-CoA => TG(10:0/15:0/i-20:0) + Coenzyme A
DG(10:0/15:0/0:0) + Isoheneicosanoyl-CoA => TG(10:0/15:0/i-21:0) + Coenzyme A
DG(10:0/15:0/0:0) + Isodocosanoyl-CoA => TG(10:0/15:0/i-22:0) + Coenzyme A
DG(10:0/15:0/0:0) + Isotetracosanoyl-CoA => TG(10:0/15:0/i-24:0) + Coenzyme A
DG(10:0/16:0/0:0) + Anteisotridecanoyl-CoA => TG(10:0/16:0/a-13:0) + Coenzyme A
DG(10:0/16:0/0:0) + Anteisopentadecanoyl-CoA => TG(10:0/16:0/a-15:0) + Coenzyme A
DG(10:0/16:0/0:0) + Anteisoheptadecanoyl-CoA => TG(10:0/16:0/a-17:0) + Coenzyme A
DG(10:0/16:0/0:0) + Anteisoheneicosanoyl-CoA => TG(10:0/16:0/a-21:0) + Coenzyme A
DG(10:0/16:0/0:0) + Anteisopentacosanoyl-CoA => TG(10:0/16:0/a-25:0) + Coenzyme A
DG(10:0/16:0/0:0) + Isododecanoyl-CoA => TG(10:0/16:0/i-12:0) + Coenzyme A
DG(10:0/16:0/0:0) + Isotridecanoyl-CoA => TG(10:0/16:0/i-13:0) + Coenzyme A
DG(10:0/16:0/0:0) + Isotetradecanoyl-CoA => TG(10:0/16:0/i-14:0) + Coenzyme A
DG(10:0/16:0/0:0) + Isopentadecanoyl-CoA => TG(10:0/16:0/i-15:0) + Coenzyme A
DG(10:0/16:0/0:0) + Isohexadecanoyl-CoA => TG(10:0/16:0/i-16:0) + Coenzyme A
DG(10:0/16:0/0:0) + Isoheptadecanoyl-CoA => TG(10:0/16:0/i-17:0) + Coenzyme A
DG(10:0/16:0/0:0) + Isooctadecanoyl-CoA => TG(10:0/16:0/i-18:0) + Coenzyme A
DG(10:0/16:0/0:0) + Isononadecanoyl-CoA => TG(10:0/16:0/i-19:0) + Coenzyme A
DG(10:0/16:0/0:0) + Isoeicosanoyl-CoA => TG(10:0/16:0/i-20:0) + Coenzyme A
DG(10:0/16:0/0:0) + Isoheneicosanoyl-CoA => TG(10:0/16:0/i-21:0) + Coenzyme A
DG(10:0/16:0/0:0) + Isodocosanoyl-CoA => TG(10:0/16:0/i-22:0) + Coenzyme A
DG(10:0/16:0/0:0) + Isotetracosanoyl-CoA => TG(10:0/16:0/i-24:0) + Coenzyme A
DG(10:0/17:0/0:0) + Anteisotridecanoyl-CoA => TG(10:0/17:0/a-13:0) + Coenzyme A
DG(10:0/17:0/0:0) + Anteisopentadecanoyl-CoA => TG(10:0/17:0/a-15:0) + Coenzyme A
DG(10:0/17:0/0:0) + Anteisoheptadecanoyl-CoA => TG(10:0/17:0/a-17:0) + Coenzyme A
DG(10:0/17:0/0:0) + Anteisoheneicosanoyl-CoA => TG(10:0/17:0/a-21:0) + Coenzyme A
DG(10:0/17:0/0:0) + Anteisopentacosanoyl-CoA => TG(10:0/17:0/a-25:0) + Coenzyme A
DG(10:0/17:0/0:0) + Isododecanoyl-CoA => TG(10:0/17:0/i-12:0) + Coenzyme A
DG(10:0/17:0/0:0) + Isotridecanoyl-CoA => TG(10:0/17:0/i-13:0) + Coenzyme A
DG(10:0/17:0/0:0) + Isotetradecanoyl-CoA => TG(10:0/17:0/i-14:0) + Coenzyme A
DG(10:0/17:0/0:0) + Isopentadecanoyl-CoA => TG(10:0/17:0/i-15:0) + Coenzyme A
DG(10:0/17:0/0:0) + Isohexadecanoyl-CoA => TG(10:0/17:0/i-16:0) + Coenzyme A
DG(10:0/17:0/0:0) + Isoheptadecanoyl-CoA => TG(10:0/17:0/i-17:0) + Coenzyme A
DG(10:0/17:0/0:0) + Isooctadecanoyl-CoA => TG(10:0/17:0/i-18:0) + Coenzyme A
DG(10:0/17:0/0:0) + Isononadecanoyl-CoA => TG(10:0/17:0/i-19:0) + Coenzyme A
DG(10:0/17:0/0:0) + Isoeicosanoyl-CoA => TG(10:0/17:0/i-20:0) + Coenzyme A
DG(10:0/17:0/0:0) + Isoheneicosanoyl-CoA => TG(10:0/17:0/i-21:0) + Coenzyme A
DG(10:0/17:0/0:0) + Isodocosanoyl-CoA => TG(10:0/17:0/i-22:0) + Coenzyme A
DG(10:0/17:0/0:0) + Isotetracosanoyl-CoA => TG(10:0/17:0/i-24:0) + Coenzyme A
DG(10:0/18:0/0:0) + Anteisotridecanoyl-CoA => TG(10:0/18:0/a-13:0) + Coenzyme A
DG(10:0/18:0/0:0) + Anteisopentadecanoyl-CoA => TG(10:0/18:0/a-15:0) + Coenzyme A
DG(10:0/18:0/0:0) + Anteisoheptadecanoyl-CoA => TG(10:0/18:0/a-17:0) + Coenzyme A
DG(10:0/18:0/0:0) + Anteisoheneicosanoyl-CoA => TG(10:0/18:0/a-21:0) + Coenzyme A
DG(10:0/18:0/0:0) + Anteisopentacosanoyl-CoA => TG(10:0/18:0/a-25:0) + Coenzyme A
DG(10:0/18:0/0:0) + Isododecanoyl-CoA => TG(10:0/18:0/i-12:0) + Coenzyme A
DG(10:0/18:0/0:0) + Isotridecanoyl-CoA => TG(10:0/18:0/i-13:0) + Coenzyme A
DG(10:0/18:0/0:0) + Isotetradecanoyl-CoA => TG(10:0/18:0/i-14:0) + Coenzyme A
DG(10:0/18:0/0:0) + Isopentadecanoyl-CoA => TG(10:0/18:0/i-15:0) + Coenzyme A
DG(10:0/18:0/0:0) + Isohexadecanoyl-CoA => TG(10:0/18:0/i-16:0) + Coenzyme A
DG(10:0/18:0/0:0) + Isoheptadecanoyl-CoA => TG(10:0/18:0/i-17:0) + Coenzyme A
DG(10:0/18:0/0:0) + Isooctadecanoyl-CoA => TG(10:0/18:0/i-18:0) + Coenzyme A
DG(10:0/18:0/0:0) + Isononadecanoyl-CoA => TG(10:0/18:0/i-19:0) + Coenzyme A
DG(10:0/18:0/0:0) + Isoeicosanoyl-CoA => TG(10:0/18:0/i-20:0) + Coenzyme A
DG(10:0/18:0/0:0) + Isoheneicosanoyl-CoA => TG(10:0/18:0/i-21:0) + Coenzyme A
DG(10:0/18:0/0:0) + Isodocosanoyl-CoA => TG(10:0/18:0/i-22:0) + Coenzyme A
DG(10:0/18:0/0:0) + Isotetracosanoyl-CoA => TG(10:0/18:0/i-24:0) + Coenzyme A
DG(10:0/19:0/0:0) + Anteisotridecanoyl-CoA => TG(10:0/19:0/a-13:0) + Coenzyme A
DG(10:0/19:0/0:0) + Anteisopentadecanoyl-CoA => TG(10:0/19:0/a-15:0) + Coenzyme A
DG(10:0/19:0/0:0) + Anteisoheptadecanoyl-CoA => TG(10:0/19:0/a-17:0) + Coenzyme A
DG(10:0/19:0/0:0) + Anteisoheneicosanoyl-CoA => TG(10:0/19:0/a-21:0) + Coenzyme A
DG(10:0/19:0/0:0) + Anteisopentacosanoyl-CoA => TG(10:0/19:0/a-25:0) + Coenzyme A
DG(10:0/19:0/0:0) + Isododecanoyl-CoA => TG(10:0/19:0/i-12:0) + Coenzyme A
DG(10:0/19:0/0:0) + Isotridecanoyl-CoA => TG(10:0/19:0/i-13:0) + Coenzyme A
DG(10:0/19:0/0:0) + Isotetradecanoyl-CoA => TG(10:0/19:0/i-14:0) + Coenzyme A
DG(10:0/19:0/0:0) + Isopentadecanoyl-CoA => TG(10:0/19:0/i-15:0) + Coenzyme A
DG(10:0/19:0/0:0) + Isohexadecanoyl-CoA => TG(10:0/19:0/i-16:0) + Coenzyme A
DG(10:0/19:0/0:0) + Isoheptadecanoyl-CoA => TG(10:0/19:0/i-17:0) + Coenzyme A
DG(10:0/19:0/0:0) + Isooctadecanoyl-CoA => TG(10:0/19:0/i-18:0) + Coenzyme A
DG(10:0/19:0/0:0) + Isononadecanoyl-CoA => TG(10:0/19:0/i-19:0) + Coenzyme A
DG(10:0/19:0/0:0) + Isoeicosanoyl-CoA => TG(10:0/19:0/i-20:0) + Coenzyme A
DG(10:0/19:0/0:0) + Isoheneicosanoyl-CoA => TG(10:0/19:0/i-21:0) + Coenzyme A
DG(10:0/19:0/0:0) + Isodocosanoyl-CoA => TG(10:0/19:0/i-22:0) + Coenzyme A
DG(10:0/19:0/0:0) + Isotetracosanoyl-CoA => TG(10:0/19:0/i-24:0) + Coenzyme A
DG(10:0/20:0/0:0) + Anteisotridecanoyl-CoA => TG(10:0/20:0/a-13:0) + Coenzyme A
DG(10:0/20:0/0:0) + Anteisopentadecanoyl-CoA => TG(10:0/20:0/a-15:0) + Coenzyme A
DG(10:0/20:0/0:0) + Anteisoheptadecanoyl-CoA => TG(10:0/20:0/a-17:0) + Coenzyme A
DG(10:0/20:0/0:0) + Anteisoheneicosanoyl-CoA => TG(10:0/20:0/a-21:0) + Coenzyme A
DG(10:0/20:0/0:0) + Anteisopentacosanoyl-CoA => TG(10:0/20:0/a-25:0) + Coenzyme A
DG(10:0/20:0/0:0) + Isododecanoyl-CoA => TG(10:0/20:0/i-12:0) + Coenzyme A
DG(10:0/20:0/0:0) + Isotridecanoyl-CoA => TG(10:0/20:0/i-13:0) + Coenzyme A
DG(10:0/20:0/0:0) + Isotetradecanoyl-CoA => TG(10:0/20:0/i-14:0) + Coenzyme A
DG(10:0/20:0/0:0) + Isopentadecanoyl-CoA => TG(10:0/20:0/i-15:0) + Coenzyme A
DG(10:0/20:0/0:0) + Isohexadecanoyl-CoA => TG(10:0/20:0/i-16:0) + Coenzyme A
DG(10:0/20:0/0:0) + Isoheptadecanoyl-CoA => TG(10:0/20:0/i-17:0) + Coenzyme A
DG(10:0/20:0/0:0) + Isooctadecanoyl-CoA => TG(10:0/20:0/i-18:0) + Coenzyme A
DG(10:0/20:0/0:0) + Isononadecanoyl-CoA => TG(10:0/20:0/i-19:0) + Coenzyme A
DG(10:0/20:0/0:0) + Isoeicosanoyl-CoA => TG(10:0/20:0/i-20:0) + Coenzyme A
DG(10:0/20:0/0:0) + Isoheneicosanoyl-CoA => TG(10:0/20:0/i-21:0) + Coenzyme A
DG(10:0/20:0/0:0) + Isodocosanoyl-CoA => TG(10:0/20:0/i-22:0) + Coenzyme A
DG(10:0/20:0/0:0) + Isotetracosanoyl-CoA => TG(10:0/20:0/i-24:0) + Coenzyme A
DG(10:0/21:0/0:0) + Anteisotridecanoyl-CoA => TG(10:0/21:0/a-13:0) + Coenzyme A
DG(10:0/21:0/0:0) + Anteisopentadecanoyl-CoA => TG(10:0/21:0/a-15:0) + Coenzyme A
DG(10:0/21:0/0:0) + Anteisoheptadecanoyl-CoA => TG(10:0/21:0/a-17:0) + Coenzyme A
DG(10:0/21:0/0:0) + Anteisoheneicosanoyl-CoA => TG(10:0/21:0/a-21:0) + Coenzyme A
DG(10:0/21:0/0:0) + Anteisopentacosanoyl-CoA => TG(10:0/21:0/a-25:0) + Coenzyme A
DG(10:0/21:0/0:0) + Isododecanoyl-CoA => TG(10:0/21:0/i-12:0) + Coenzyme A
DG(10:0/21:0/0:0) + Isotridecanoyl-CoA => TG(10:0/21:0/i-13:0) + Coenzyme A
DG(10:0/21:0/0:0) + Isotetradecanoyl-CoA => TG(10:0/21:0/i-14:0) + Coenzyme A
DG(10:0/21:0/0:0) + Isopentadecanoyl-CoA => TG(10:0/21:0/i-15:0) + Coenzyme A
DG(10:0/21:0/0:0) + Isohexadecanoyl-CoA => TG(10:0/21:0/i-16:0) + Coenzyme A
DG(10:0/21:0/0:0) + Isoheptadecanoyl-CoA => TG(10:0/21:0/i-17:0) + Coenzyme A
DG(10:0/21:0/0:0) + Isooctadecanoyl-CoA => TG(10:0/21:0/i-18:0) + Coenzyme A
DG(10:0/21:0/0:0) + Isononadecanoyl-CoA => TG(10:0/21:0/i-19:0) + Coenzyme A
DG(10:0/21:0/0:0) + Isoeicosanoyl-CoA => TG(10:0/21:0/i-20:0) + Coenzyme A
DG(10:0/21:0/0:0) + Isoheneicosanoyl-CoA => TG(10:0/21:0/i-21:0) + Coenzyme A
DG(10:0/21:0/0:0) + Isodocosanoyl-CoA => TG(10:0/21:0/i-22:0) + Coenzyme A
DG(10:0/21:0/0:0) + Isotetracosanoyl-CoA => TG(10:0/21:0/i-24:0) + Coenzyme A
DG(10:0/22:0/0:0) + Anteisotridecanoyl-CoA => TG(10:0/22:0/a-13:0) + Coenzyme A
DG(10:0/22:0/0:0) + Anteisopentadecanoyl-CoA => TG(10:0/22:0/a-15:0) + Coenzyme A
DG(10:0/22:0/0:0) + Anteisoheptadecanoyl-CoA => TG(10:0/22:0/a-17:0) + Coenzyme A
DG(10:0/22:0/0:0) + Anteisoheneicosanoyl-CoA => TG(10:0/22:0/a-21:0) + Coenzyme A
DG(10:0/22:0/0:0) + Anteisopentacosanoyl-CoA => TG(10:0/22:0/a-25:0) + Coenzyme A
DG(10:0/22:0/0:0) + Isododecanoyl-CoA => TG(10:0/22:0/i-12:0) + Coenzyme A
DG(10:0/22:0/0:0) + Isotridecanoyl-CoA => TG(10:0/22:0/i-13:0) + Coenzyme A
DG(10:0/22:0/0:0) + Isotetradecanoyl-CoA => TG(10:0/22:0/i-14:0) + Coenzyme A
DG(10:0/22:0/0:0) + Isopentadecanoyl-CoA => TG(10:0/22:0/i-15:0) + Coenzyme A
DG(10:0/22:0/0:0) + Isohexadecanoyl-CoA => TG(10:0/22:0/i-16:0) + Coenzyme A
DG(10:0/22:0/0:0) + Isoheptadecanoyl-CoA => TG(10:0/22:0/i-17:0) + Coenzyme A
DG(10:0/22:0/0:0) + Isooctadecanoyl-CoA => TG(10:0/22:0/i-18:0) + Coenzyme A
DG(10:0/22:0/0:0) + Isononadecanoyl-CoA => TG(10:0/22:0/i-19:0) + Coenzyme A
DG(10:0/22:0/0:0) + Isoeicosanoyl-CoA => TG(10:0/22:0/i-20:0) + Coenzyme A
DG(10:0/22:0/0:0) + Isoheneicosanoyl-CoA => TG(10:0/22:0/i-21:0) + Coenzyme A
DG(10:0/22:0/0:0) + Isodocosanoyl-CoA => TG(10:0/22:0/i-22:0) + Coenzyme A
DG(10:0/22:0/0:0) + Isotetracosanoyl-CoA => TG(10:0/22:0/i-24:0) + Coenzyme A
DG(10:0/8:0/0:0) + Anteisotridecanoyl-CoA => TG(10:0/8:0/a-13:0) + Coenzyme A
DG(10:0/8:0/0:0) + Anteisopentadecanoyl-CoA => TG(10:0/8:0/a-15:0) + Coenzyme A
DG(10:0/8:0/0:0) + Anteisoheptadecanoyl-CoA => TG(10:0/8:0/a-17:0) + Coenzyme A
DG(10:0/8:0/0:0) + Anteisoheneicosanoyl-CoA => TG(10:0/8:0/a-21:0) + Coenzyme A
DG(10:0/8:0/0:0) + Anteisopentacosanoyl-CoA => TG(10:0/8:0/a-25:0) + Coenzyme A
DG(10:0/8:0/0:0) + Isododecanoyl-CoA => TG(10:0/8:0/i-12:0) + Coenzyme A
DG(10:0/8:0/0:0) + Isotridecanoyl-CoA => TG(10:0/8:0/i-13:0) + Coenzyme A
DG(10:0/8:0/0:0) + Isotetradecanoyl-CoA => TG(10:0/8:0/i-14:0) + Coenzyme A
DG(10:0/8:0/0:0) + Isopentadecanoyl-CoA => TG(10:0/8:0/i-15:0) + Coenzyme A
DG(10:0/8:0/0:0) + Isohexadecanoyl-CoA => TG(10:0/8:0/i-16:0) + Coenzyme A
DG(10:0/8:0/0:0) + Isoheptadecanoyl-CoA => TG(10:0/8:0/i-17:0) + Coenzyme A
DG(10:0/8:0/0:0) + Isooctadecanoyl-CoA => TG(10:0/8:0/i-18:0) + Coenzyme A
DG(10:0/8:0/0:0) + Isononadecanoyl-CoA => TG(10:0/8:0/i-19:0) + Coenzyme A
DG(10:0/8:0/0:0) + Isoeicosanoyl-CoA => TG(10:0/8:0/i-20:0) + Coenzyme A
DG(10:0/8:0/0:0) + Isoheneicosanoyl-CoA => TG(10:0/8:0/i-21:0) + Coenzyme A
DG(10:0/8:0/0:0) + Isodocosanoyl-CoA => TG(10:0/8:0/i-22:0) + Coenzyme A
DG(10:0/8:0/0:0) + Isotetracosanoyl-CoA => TG(10:0/8:0/i-24:0) + Coenzyme A
DG(10:0/a-13:0/0:0) + Anteisotridecanoyl-CoA => TG(10:0/a-13:0/a-13:0) + Coenzyme A
DG(10:0/a-13:0/0:0) + Anteisopentadecanoyl-CoA => TG(10:0/a-13:0/a-15:0) + Coenzyme A
DG(10:0/a-13:0/0:0) + Anteisoheptadecanoyl-CoA => TG(10:0/a-13:0/a-17:0) + Coenzyme A
DG(10:0/a-13:0/0:0) + Anteisoheneicosanoyl-CoA => TG(10:0/a-13:0/a-21:0) + Coenzyme A
DG(10:0/a-13:0/0:0) + Anteisopentacosanoyl-CoA => TG(10:0/a-13:0/a-25:0) + Coenzyme A
DG(10:0/a-13:0/0:0) + Isododecanoyl-CoA => TG(10:0/a-13:0/i-12:0) + Coenzyme A
DG(10:0/a-13:0/0:0) + Isotridecanoyl-CoA => TG(10:0/a-13:0/i-13:0) + Coenzyme A
DG(10:0/a-13:0/0:0) + Isotetradecanoyl-CoA => TG(10:0/a-13:0/i-14:0) + Coenzyme A
DG(10:0/a-13:0/0:0) + Isopentadecanoyl-CoA => TG(10:0/a-13:0/i-15:0) + Coenzyme A
DG(10:0/a-13:0/0:0) + Isohexadecanoyl-CoA => TG(10:0/a-13:0/i-16:0) + Coenzyme A
DG(10:0/a-13:0/0:0) + Isoheptadecanoyl-CoA => TG(10:0/a-13:0/i-17:0) + Coenzyme A
DG(10:0/a-13:0/0:0) + Isooctadecanoyl-CoA => TG(10:0/a-13:0/i-18:0) + Coenzyme A
DG(10:0/a-13:0/0:0) + Isononadecanoyl-CoA => TG(10:0/a-13:0/i-19:0) + Coenzyme A
DG(10:0/a-13:0/0:0) + Isoeicosanoyl-CoA => TG(10:0/a-13:0/i-20:0) + Coenzyme A
DG(10:0/a-13:0/0:0) + Isoheneicosanoyl-CoA => TG(10:0/a-13:0/i-21:0) + Coenzyme A
DG(10:0/a-13:0/0:0) + Isodocosanoyl-CoA => TG(10:0/a-13:0/i-22:0) + Coenzyme A
DG(10:0/a-13:0/0:0) + Isotetracosanoyl-CoA => TG(10:0/a-13:0/i-24:0) + Coenzyme A
DG(10:0/a-15:0/0:0) + Anteisopentadecanoyl-CoA => TG(10:0/a-15:0/a-15:0) + Coenzyme A
DG(10:0/a-15:0/0:0) + Anteisoheptadecanoyl-CoA => TG(10:0/a-15:0/a-17:0) + Coenzyme A
DG(10:0/a-15:0/0:0) + Anteisoheneicosanoyl-CoA => TG(10:0/a-15:0/a-21:0) + Coenzyme A
DG(10:0/a-15:0/0:0) + Anteisopentacosanoyl-CoA => TG(10:0/a-15:0/a-25:0) + Coenzyme A
DG(10:0/a-15:0/0:0) + Isododecanoyl-CoA => TG(10:0/a-15:0/i-12:0) + Coenzyme A
DG(10:0/a-15:0/0:0) + Isotridecanoyl-CoA => TG(10:0/a-15:0/i-13:0) + Coenzyme A
DG(10:0/a-15:0/0:0) + Isotetradecanoyl-CoA => TG(10:0/a-15:0/i-14:0) + Coenzyme A
DG(10:0/a-15:0/0:0) + Isopentadecanoyl-CoA => TG(10:0/a-15:0/i-15:0) + Coenzyme A
DG(10:0/a-15:0/0:0) + Isohexadecanoyl-CoA => TG(10:0/a-15:0/i-16:0) + Coenzyme A
DG(10:0/a-15:0/0:0) + Isoheptadecanoyl-CoA => TG(10:0/a-15:0/i-17:0) + Coenzyme A
DG(10:0/a-15:0/0:0) + Isooctadecanoyl-CoA => TG(10:0/a-15:0/i-18:0) + Coenzyme A
DG(10:0/a-15:0/0:0) + Isononadecanoyl-CoA => TG(10:0/a-15:0/i-19:0) + Coenzyme A
DG(10:0/a-15:0/0:0) + Isoeicosanoyl-CoA => TG(10:0/a-15:0/i-20:0) + Coenzyme A
DG(10:0/a-15:0/0:0) + Isoheneicosanoyl-CoA => TG(10:0/a-15:0/i-21:0) + Coenzyme A
DG(10:0/a-15:0/0:0) + Isodocosanoyl-CoA => TG(10:0/a-15:0/i-22:0) + Coenzyme A
DG(10:0/a-15:0/0:0) + Isotetracosanoyl-CoA => TG(10:0/a-15:0/i-24:0) + Coenzyme A
DG(10:0/a-17:0/0:0) + Anteisoheptadecanoyl-CoA => TG(10:0/a-17:0/a-17:0) + Coenzyme A
DG(10:0/a-17:0/0:0) + Anteisoheneicosanoyl-CoA => TG(10:0/a-17:0/a-21:0) + Coenzyme A
DG(10:0/a-17:0/0:0) + Anteisopentacosanoyl-CoA => TG(10:0/a-17:0/a-25:0) + Coenzyme A
DG(10:0/a-17:0/0:0) + Isododecanoyl-CoA => TG(10:0/a-17:0/i-12:0) + Coenzyme A
DG(10:0/a-17:0/0:0) + Isotridecanoyl-CoA => TG(10:0/a-17:0/i-13:0) + Coenzyme A
DG(10:0/a-17:0/0:0) + Isotetradecanoyl-CoA => TG(10:0/a-17:0/i-14:0) + Coenzyme A
DG(10:0/a-17:0/0:0) + Isopentadecanoyl-CoA => TG(10:0/a-17:0/i-15:0) + Coenzyme A
DG(10:0/a-17:0/0:0) + Isohexadecanoyl-CoA => TG(10:0/a-17:0/i-16:0) + Coenzyme A
DG(10:0/a-17:0/0:0) + Isoheptadecanoyl-CoA => TG(10:0/a-17:0/i-17:0) + Coenzyme A
DG(10:0/a-17:0/0:0) + Isooctadecanoyl-CoA => TG(10:0/a-17:0/i-18:0) + Coenzyme A
DG(10:0/a-17:0/0:0) + Isononadecanoyl-CoA => TG(10:0/a-17:0/i-19:0) + Coenzyme A
DG(10:0/a-17:0/0:0) + Isoeicosanoyl-CoA => TG(10:0/a-17:0/i-20:0) + Coenzyme A
DG(10:0/a-17:0/0:0) + Isoheneicosanoyl-CoA => TG(10:0/a-17:0/i-21:0) + Coenzyme A
DG(10:0/a-17:0/0:0) + Isodocosanoyl-CoA => TG(10:0/a-17:0/i-22:0) + Coenzyme A
DG(10:0/a-17:0/0:0) + Isotetracosanoyl-CoA => TG(10:0/a-17:0/i-24:0) + Coenzyme A
DG(10:0/a-21:0/0:0) + Anteisoheneicosanoyl-CoA => TG(10:0/a-21:0/a-21:0) + Coenzyme A
DG(10:0/a-21:0/0:0) + Anteisopentacosanoyl-CoA => TG(10:0/a-21:0/a-25:0) + Coenzyme A
DG(10:0/a-21:0/0:0) + Isododecanoyl-CoA => TG(10:0/a-21:0/i-12:0) + Coenzyme A
DG(10:0/a-21:0/0:0) + Isotridecanoyl-CoA => TG(10:0/a-21:0/i-13:0) + Coenzyme A
DG(10:0/a-21:0/0:0) + Isotetradecanoyl-CoA => TG(10:0/a-21:0/i-14:0) + Coenzyme A
DG(10:0/a-21:0/0:0) + Isopentadecanoyl-CoA => TG(10:0/a-21:0/i-15:0) + Coenzyme A
DG(10:0/a-21:0/0:0) + Isohexadecanoyl-CoA => TG(10:0/a-21:0/i-16:0) + Coenzyme A
DG(10:0/a-21:0/0:0) + Isoheptadecanoyl-CoA => TG(10:0/a-21:0/i-17:0) + Coenzyme A
DG(10:0/a-21:0/0:0) + Isooctadecanoyl-CoA => TG(10:0/a-21:0/i-18:0) + Coenzyme A
DG(10:0/a-21:0/0:0) + Isononadecanoyl-CoA => TG(10:0/a-21:0/i-19:0) + Coenzyme A
DG(10:0/a-21:0/0:0) + Isoeicosanoyl-CoA => TG(10:0/a-21:0/i-20:0) + Coenzyme A
DG(10:0/a-21:0/0:0) + Isoheneicosanoyl-CoA => TG(10:0/a-21:0/i-21:0) + Coenzyme A
DG(10:0/a-21:0/0:0) + Isodocosanoyl-CoA => TG(10:0/a-21:0/i-22:0) + Coenzyme A
DG(10:0/a-21:0/0:0) + Isotetracosanoyl-CoA => TG(10:0/a-21:0/i-24:0) + Coenzyme A
DG(10:0/a-25:0/0:0) + Isododecanoyl-CoA => TG(10:0/a-25:0/i-12:0) + Coenzyme A
DG(10:0/a-25:0/0:0) + Isotridecanoyl-CoA => TG(10:0/a-25:0/i-13:0) + Coenzyme A
DG(10:0/a-25:0/0:0) + Isotetradecanoyl-CoA => TG(10:0/a-25:0/i-14:0) + Coenzyme A
DG(10:0/a-25:0/0:0) + Isopentadecanoyl-CoA => TG(10:0/a-25:0/i-15:0) + Coenzyme A
DG(10:0/a-25:0/0:0) + Isohexadecanoyl-CoA => TG(10:0/a-25:0/i-16:0) + Coenzyme A
DG(10:0/a-25:0/0:0) + Isoheptadecanoyl-CoA => TG(10:0/a-25:0/i-17:0) + Coenzyme A
DG(10:0/a-25:0/0:0) + Isooctadecanoyl-CoA => TG(10:0/a-25:0/i-18:0) + Coenzyme A
DG(10:0/a-25:0/0:0) + Isononadecanoyl-CoA => TG(10:0/a-25:0/i-19:0) + Coenzyme A
DG(10:0/a-25:0/0:0) + Isoeicosanoyl-CoA => TG(10:0/a-25:0/i-20:0) + Coenzyme A
DG(10:0/i-12:0/0:0) + Isododecanoyl-CoA => TG(10:0/i-12:0/i-12:0) + Coenzyme A
DG(10:0/i-12:0/0:0) + Isotridecanoyl-CoA => TG(10:0/i-12:0/i-13:0) + Coenzyme A
DG(10:0/i-12:0/0:0) + Isotetradecanoyl-CoA => TG(10:0/i-12:0/i-14:0) + Coenzyme A
DG(10:0/i-12:0/0:0) + Isopentadecanoyl-CoA => TG(10:0/i-12:0/i-15:0) + Coenzyme A
DG(10:0/i-12:0/0:0) + Isohexadecanoyl-CoA => TG(10:0/i-12:0/i-16:0) + Coenzyme A
DG(10:0/i-12:0/0:0) + Isoheptadecanoyl-CoA => TG(10:0/i-12:0/i-17:0) + Coenzyme A
DG(10:0/i-12:0/0:0) + Isooctadecanoyl-CoA => TG(10:0/i-12:0/i-18:0) + Coenzyme A
DG(10:0/i-12:0/0:0) + Isononadecanoyl-CoA => TG(10:0/i-12:0/i-19:0) + Coenzyme A
DG(10:0/i-12:0/0:0) + Isoeicosanoyl-CoA => TG(10:0/i-12:0/i-20:0) + Coenzyme A
DG(10:0/i-12:0/0:0) + Isoheneicosanoyl-CoA => TG(10:0/i-12:0/i-21:0) + Coenzyme A
DG(10:0/i-12:0/0:0) + Isodocosanoyl-CoA => TG(10:0/i-12:0/i-22:0) + Coenzyme A
DG(10:0/i-12:0/0:0) + Isotetracosanoyl-CoA => TG(10:0/i-12:0/i-24:0) + Coenzyme A
DG(10:0/i-13:0/0:0) + Isotridecanoyl-CoA => TG(10:0/i-13:0/i-13:0) + Coenzyme A
DG(10:0/i-13:0/0:0) + Isotetradecanoyl-CoA => TG(10:0/i-13:0/i-14:0) + Coenzyme A
DG(10:0/i-13:0/0:0) + Isopentadecanoyl-CoA => TG(10:0/i-13:0/i-15:0) + Coenzyme A
DG(10:0/i-13:0/0:0) + Isohexadecanoyl-CoA => TG(10:0/i-13:0/i-16:0) + Coenzyme A
DG(10:0/i-13:0/0:0) + Isoheptadecanoyl-CoA => TG(10:0/i-13:0/i-17:0) + Coenzyme A
DG(10:0/i-13:0/0:0) + Isooctadecanoyl-CoA => TG(10:0/i-13:0/i-18:0) + Coenzyme A
DG(10:0/i-13:0/0:0) + Isononadecanoyl-CoA => TG(10:0/i-13:0/i-19:0) + Coenzyme A
DG(10:0/i-13:0/0:0) + Isoeicosanoyl-CoA => TG(10:0/i-13:0/i-20:0) + Coenzyme A
DG(10:0/i-13:0/0:0) + Isoheneicosanoyl-CoA => TG(10:0/i-13:0/i-21:0) + Coenzyme A
DG(10:0/i-13:0/0:0) + Isodocosanoyl-CoA => TG(10:0/i-13:0/i-22:0) + Coenzyme A
DG(10:0/i-13:0/0:0) + Isotetracosanoyl-CoA => TG(10:0/i-13:0/i-24:0) + Coenzyme A
DG(10:0/i-14:0/0:0) + Isotetradecanoyl-CoA => TG(10:0/i-14:0/i-14:0) + Coenzyme A
DG(10:0/i-14:0/0:0) + Isopentadecanoyl-CoA => TG(10:0/i-14:0/i-15:0) + Coenzyme A
DG(10:0/i-14:0/0:0) + Isohexadecanoyl-CoA => TG(10:0/i-14:0/i-16:0) + Coenzyme A
DG(10:0/i-14:0/0:0) + Isoheptadecanoyl-CoA => TG(10:0/i-14:0/i-17:0) + Coenzyme A
DG(10:0/i-14:0/0:0) + Isooctadecanoyl-CoA => TG(10:0/i-14:0/i-18:0) + Coenzyme A
DG(10:0/i-14:0/0:0) + Isononadecanoyl-CoA => TG(10:0/i-14:0/i-19:0) + Coenzyme A
DG(10:0/i-14:0/0:0) + Isoeicosanoyl-CoA => TG(10:0/i-14:0/i-20:0) + Coenzyme A
DG(10:0/i-14:0/0:0) + Isoheneicosanoyl-CoA => TG(10:0/i-14:0/i-21:0) + Coenzyme A
DG(10:0/i-14:0/0:0) + Isodocosanoyl-CoA => TG(10:0/i-14:0/i-22:0) + Coenzyme A
DG(10:0/i-14:0/0:0) + Isotetracosanoyl-CoA => TG(10:0/i-14:0/i-24:0) + Coenzyme A
DG(10:0/i-15:0/0:0) + Isopentadecanoyl-CoA => TG(10:0/i-15:0/i-15:0) + Coenzyme A
DG(10:0/i-15:0/0:0) + Isohexadecanoyl-CoA => TG(10:0/i-15:0/i-16:0) + Coenzyme A
DG(10:0/i-15:0/0:0) + Isoheptadecanoyl-CoA => TG(10:0/i-15:0/i-17:0) + Coenzyme A
DG(10:0/i-15:0/0:0) + Isooctadecanoyl-CoA => TG(10:0/i-15:0/i-18:0) + Coenzyme A
DG(10:0/i-15:0/0:0) + Isononadecanoyl-CoA => TG(10:0/i-15:0/i-19:0) + Coenzyme A
DG(10:0/i-15:0/0:0) + Isoeicosanoyl-CoA => TG(10:0/i-15:0/i-20:0) + Coenzyme A
DG(10:0/i-15:0/0:0) + Isoheneicosanoyl-CoA => TG(10:0/i-15:0/i-21:0) + Coenzyme A
DG(10:0/i-15:0/0:0) + Isodocosanoyl-CoA => TG(10:0/i-15:0/i-22:0) + Coenzyme A
DG(10:0/i-15:0/0:0) + Isotetracosanoyl-CoA => TG(10:0/i-15:0/i-24:0) + Coenzyme A
DG(10:0/i-16:0/0:0) + Isohexadecanoyl-CoA => TG(10:0/i-16:0/i-16:0) + Coenzyme A
DG(10:0/i-16:0/0:0) + Isoheptadecanoyl-CoA => TG(10:0/i-16:0/i-17:0) + Coenzyme A
DG(10:0/i-16:0/0:0) + Isooctadecanoyl-CoA => TG(10:0/i-16:0/i-18:0) + Coenzyme A
DG(10:0/i-16:0/0:0) + Isononadecanoyl-CoA => TG(10:0/i-16:0/i-19:0) + Coenzyme A
DG(10:0/i-16:0/0:0) + Isoeicosanoyl-CoA => TG(10:0/i-16:0/i-20:0) + Coenzyme A
DG(10:0/i-16:0/0:0) + Isoheneicosanoyl-CoA => TG(10:0/i-16:0/i-21:0) + Coenzyme A
DG(10:0/i-16:0/0:0) + Isodocosanoyl-CoA => TG(10:0/i-16:0/i-22:0) + Coenzyme A
DG(10:0/i-16:0/0:0) + Isotetracosanoyl-CoA => TG(10:0/i-16:0/i-24:0) + Coenzyme A
DG(10:0/i-17:0/0:0) + Isoheptadecanoyl-CoA => TG(10:0/i-17:0/i-17:0) + Coenzyme A
DG(10:0/i-17:0/0:0) + Isooctadecanoyl-CoA => TG(10:0/i-17:0/i-18:0) + Coenzyme A
DG(10:0/i-17:0/0:0) + Isononadecanoyl-CoA => TG(10:0/i-17:0/i-19:0) + Coenzyme A
DG(10:0/i-17:0/0:0) + Isoeicosanoyl-CoA => TG(10:0/i-17:0/i-20:0) + Coenzyme A
DG(10:0/i-17:0/0:0) + Isoheneicosanoyl-CoA => TG(10:0/i-17:0/i-21:0) + Coenzyme A
DG(10:0/i-17:0/0:0) + Isodocosanoyl-CoA => TG(10:0/i-17:0/i-22:0) + Coenzyme A
DG(10:0/i-17:0/0:0) + Isotetracosanoyl-CoA => TG(10:0/i-17:0/i-24:0) + Coenzyme A